84023.0 (lanl/friendlyNets): Propanoate metabolism
Organism: Clostridium autoethanogenum
5 reactions and 11 genes.
The model file names no subsystems; reactions are grouped by the subsystem or pathway that their identifiers have in BiGG, VMH, KEGG or MetaCyc, so a group may be only a fragment of its pathway.

1. propanoyl-CoA:formate C-propanoyltransferase, EC 2.3.1.-, 2.3.1.54
   CoA + 2-Oxobutyrate <=> Propionyl-CoA + Formate  (cytosol)
   Genes: WP_013239246.1 or WP_023163082.1

2. propanoyl-CoA:phosphate propanoyltransferase, EC 2.3.1.-, 2.3.1.222, 2.3.1.8
   Phosphate + Propionyl-CoA <=> Propionyl phosphate + CoA  (cytosol)
   Genes: WP_023163112.1

3. glycerone-phosphate phosphate-lyase (methylglyoxal-forming), EC 4.2.3.3
   Glycerone-phosphate => 2-Oxopropanal + Phosphate  (cytosol)
   Genes: WP_013237400.1

4. aldose reductase (methylglyoxal), EC 1.1.1.-
   NADPH + H+ + 2-Oxopropanal <=> Acetol + NADP  (cytosol)
   Genes: WP_013238994.1

5. Propane-1,3-diol:NAD+ 1-oxidoreductase, EC 1.1.1.1, 1.1.1.202
   Propanal + NADH + H+ <=> Optal + NAD  (cytosol)
   Genes: WP_013240217.1 or WP_013237065.1 or WP_023163372.1 or WP_023162104.1 or WP_023163273.1 or WP_023163373.1